AGORA2 Enorma massiliensis phI, a genome-scale metabolic model of Enorma massiliensis phI: subsystems with one or two reactions

- 4-nitrophenyl phosphate(2-) + H2O -> H+ + phosphate + 4-Hydroxynitrobenzene, p-Nitrophenol in the cytosol. 4-Nitrophenyl phosphate phosphohydrolase (EC 3.1.3.1, 3.1.3.2, 3.1.3.41), encoded by HGEM_RS06370 or HGEM_RS02765.
Subsystem: Aminobenzoate degradation

- L-arabinitol + NADP+ <-> L-arabinose + H+ + NADPH in the cytosol. L-arabinitol:NADP oxidoreductase (EC 1.1.1.21), encoded by HGEM_RS08050.
- H2O + 2 NAD+ + UDPglucose <-> 3 H+ + 2 NADH + UDP-D-glucuronate in the cytosol. UDPglucoseNAD+ oxidoreductase (EC 1.1.1.22), encoded by HGEM_RS05690.
Subsystem: Pentose and glucuronate interconversions

- L-cysteinylglycine + H2O -> L-cysteine + Glycine in the cytosol. Alanyl Aminopeptidase (Cys-Gly) (EC 3.4.11.1, 3.4.11.2, 3.4.11.23, 3.4.13.-, 3.4.13.18), encoded by map [HGEM_RS02930] or (HGEM_RS05390 or HGEM_RS08105).
- L-cysteinylglycine + L-glutamate -> Reduced glutathione + H2O in the cytosol. Gamma-glutamyltransferase (EC 2.3.2.2), no gene assigned.
Subsystem: Glutathione metabolism

- 2-Carboxy-2,5-dihydro-5-oxofuran-2-acetate + H+ -> 5-Oxo-4,5-dihydrofuran-2-acetate + CO2 in the cytosol. 4-carboxymuconolactone decarboxylase (EC 4.1.1.44), encoded by HGEM_RS02135 or HGEM_RS02130.
- cis,cis-Muconate + H+ <-> mucolactone in the cytosol. muconate cycloisomerase (EC 5.5.1.1), encoded by HGEM_RS03640.
Subsystem: Benzoate degradation

- ATP + L-glutamate + tRNA (Glu) -> AMP + L-Glutamyl-tRNA(Glu) + Diphosphate in the cytosol. Glutamyl-tRNA synthetase (EC 6.1.1.17), encoded by gltX [HGEM_RS05915] or gltX [HGEM_RS05915].
- ATP + L-proline + tRNA(Pro) -> AMP + Diphosphate + L-Prolyl-tRNA(Pro) in the cytosol. Prolyl-tRNA synthetase (EC 6.1.1.15), encoded by HGEM_RS05075.
Subsystem: tRNA Charging

- GTP + H2O -> 7,8-dihydroneopterin 3-triphosphate(4-) + Formate + H+ in the cytosol. GTP Cyclohydrolase I (EC 3.5.4.16), encoded by folE [HGEM_RS04535].
Subsystem: Tetrahydrobiopterin metabolism

- Isopentenyl diphosphate <-> Dimethylallyl diphosphate in the cytosol. Isopentenyl-Diphosphate D-Isomerase (EC 5.3.3.2), encoded by HGEM_RS01830.
Subsystem: Squalene and cholesterol synthesis

- H+ + (S)-lactaldehyde + NADH <-> (S)-propane-1,2-diol + NAD+ in the cytosol. lacaldehyde reductase (S-propane-1,2-diol forming) (EC 1.1.1.77), encoded by fucO [HGEM_RS04290].
- 2-phosphonatoglycolate(3-) + H2O -> glycolate + phosphate in the cytosol. Phosphoglycolate Phosphatase (EC 3.1.3.18), encoded by HGEM_RS07360 or HGEM_RS06390.
Subsystem: Glyoxylate and dicarboxylate metabolism

- H+ + Oxaloacetate -> CO2 + Pyruvate in the cytosol. Oxaloacetate Decarboxylase (EC 1.1.1.38, 1.1.1.40, 4.1.1.-, 4.1.1.3), encoded by HGEM_RS03125 or HGEM_RS03130.
- ATP + D-glycerate -> 3-Phospho-D-glycerate + ADP + H+ in the cytosol. ATP:(R)-Glycerate 3-Phosphotransferase Ec:2.7.1.31, encoded by tadA [HGEM_RS07205].
Subsystem: Unassigned

- H+ + Protein N-pros-phosphohistidine + L-Sorbose <-> Protein histidine + L-Sorbose 1-phosphate in the cytosol. Protein-N(pai)-phosphohistidine:sugar N(pai)-phosphotransferase, encoded by HGEM_RS03705 or HGEM_RS01030 or HGEM_RS05425 or HGEM_RS03345 or HGEM_RS04480.
- galactitol + Protein N-pros-phosphohistidine -> Galactitol 1-phosphate + Protein histidine in the cytosol. Protein-N(pai)-phosphohistidine:sugar N(pai)-phosphotransferase, encoded by HGEM_RS01360 or HGEM_RS09525 or HGEM_RS01365.
Subsystem: Histone phosphorylation

- H2O + Diphosphate -> H+ + 2 phosphate in the cytosol. Inorganic Diphosphatase (EC 3.6.1.1), encoded by HGEM_RS07635.
Subsystem: Oxidative phosphorylation

- NADP+ + Protein dithiol <-> H+ + NADPH + Protein disulfide in the cytosol. NADPH protein-disulfide oxidoreductase, encoded by HGEM_RS09055.
Subsystem: Others

- estrone 3-sulfate(1-) + H2O -> Estrone cytosol + H+ + sulfate in the cytosol. Steryl-Sulfatase (EC 3.1.6.2), encoded by HGEM_RS04490 or HGEM_RS04505.
Subsystem: Steroid metabolism

- dTDP-4-dehydro-6-deoxy-L-mannose(2-) + H+ + NADPH <-> dTDP-L-rhamnose + NADP+ in the cytosol. dTDP-4-dehydrorhamnose reductase, reversible (EC 1.1.1.133), encoded by HGEM_RS00235.
Subsystem: Lipopolysaccharide biosynthesis

- dTDP-glucose(2-) -> dTDP-4-dehydro-6-deoxy-alpha-D-glucose(2-) + H2O in the cytosol. DTDPglucose 4, 6-Dehydratase (EC 4.2.1.46), encoded by rfbB [HGEM_RS04000].
Subsystem: Nucleotide sugar metabolism

- H+ + NADPH + Oxidized thioredoxin <-> NADP+ + Reduced thioredoxin in the cytosol. Thioredoxin reductase (EC 1.8.1.9), encoded by HGEM_RS04925.
Subsystem: Sulfur metabolism

- N-[(R)-pantothenoyl]-L-cysteinate + ATP <-> N-((R)-4-Phosphopantothenoyl)-L-cysteine + ADP + H+ in the cytosol. ATP:Pantothenate 4-Phosphotransferase (EC 2.7.1.33), encoded by HGEM_RS07130 or HGEM_RS01565.
Subsystem: CoA catabolism